One subsystem of Path2Models BMID000000142099, a genome-scale metabolic model of Ignavibacterium album (strain DSM 19864 / JCM 16511 / NBRC 101810 / Mat9-16): 9 reactions and 10 genes.
The model assigns no subsystems; reactions are grouped by the KEGG pathway of their KEGG reaction, so a group may be only a fragment of its pathway. Arrows are two-way because the pipeline did not curate directions.

1. 6-phospho-D-gluconate:NADP+ 2-oxidoreductase (decarboxylating), EC 1.1.1.-, 1.1.1.44
   CO(2) + D-ribulose 5-phosphate(2-) + NADPH <-> 6-phosphonatooxy-D-gluconate + NADP(+)  (intracellular)
   Genes: IALB_1969

2. D-glucose-6-phosphate:NADP+ 1-oxidoreductase, EC 1.1.1.49
   H(+) + 6-O-phosphono-D-glucono-1,5-lactone + NADPH <-> NADP(+) + beta-D-glucose 6-phosphate(2-)  (intracellular)
   Genes: IALB_1968

3. Isocitrate:NADP+ oxidoreductase (decarboxylating), EC 1.1.1.42
   CO(2) + 2-oxoglutarate + NADPH <-> NADP(+) + isocitrate(3-)  (intracellular)
   Genes: IALB_0043 or IALB_0046 or IALB_0519

4. (5-Glutamyl)-peptide:amino-acid 5-glutamyltransferase, EC 2.3.2.2
   H2O + R-S-Glutathione <-> H(+) + R-S-Cysteinylglycine + L-glutamate  (intracellular)
   Genes: IALB_1552

5. R04951, EC 3.4.11.1, 3.4.11.2, 3.4.11.23, 3.4.13.-
   H2O + R-S-Cysteinylglycine <-> S-alkyl-L-cysteine + glycine  (intracellular)
   Genes: IALB_2736 or IALB_1504 or IALB_2155

6. L-cysteinylglycine dipeptidase, EC 3.4.11.1, 3.4.11.2, 3.4.11.23, 3.4.13.-, 3.4.13.18, 3.4.13.3
   H2O + L-cysteinylglycine <-> glycine + L-cysteine zwitterion  (intracellular)
   Genes: IALB_2736 or IALB_1504 or IALB_2155

7. glutathione gamma-glutamylaminopeptidase, EC 2.3.2.2, 3.4.11.4, 3.4.19.13
   H2O + glutathione <-> L-cysteinylglycine + L-glutamate  (intracellular)
   Genes: IALB_1552

8. glutathione:L-amino-acid 5-glutamyltransferase, EC 2.3.2.2
   H(+) + an L-amino acid + glutathione <-> 5-L-glutamyl amino acid + L-cysteinylglycine  (intracellular)
   Genes: IALB_1552

9. glutathione:hydrogen-peroxide oxidoreductase, EC 1.11.1.9
   hydrogen peroxide + 2 glutathione <-> glutathione disulfide(2-) + 2 H2O  (intracellular)
   Genes: IALB_2858

Subsystem: Glutathione metabolism